BC (cumbof/muODE): dTDP-D-desosamine biosynthesis
Organism: an organism or community that the file does not name
5 reactions and 3 genes.

- Glucose-1-phosphate + TTP <-> PPi + dTDPglucose in the cytosol. dTTP:alpha-D-glucose-1-phosphate thymidylyltransferase (EC 2.7.7.24), encoded by CP022412_2_3528. KEGG R02328; MetaNetX MNXR99846.
- dTDPglucose -> H2O + dTDP-4-oxo-6-deoxy-D-glucose in the cytosol. dTDPglucose 4,6-hydro-lyase (EC 4.2.1.46), encoded by CP022412_2_3527. KEGG R06513; MetaNetX MNXR104761.
- H+ + 2-Oxoglutarate + CoA + dTDP-4-acetamido-4,6-dideoxy-D-glucose <-> L-Glutamate + Acetyl-CoA + dTDP-4-oxo-6-deoxy-D-glucose in the cytosol. dTDP-4-acetamido-4,6-dideoxy-D-glucose:2-oxoglutarate aminotransferase (EC 2.6.1.33), encoded by CP022412_2_876. KEGG R02772; MetaNetX MNXR107717.
- 2-Oxoglutarate + dTDP-4-amino-4,6-dideoxy-D-glucose <-> L-Glutamate + dTDP-4-oxo-6-deoxy-D-glucose in the cytosol. dTDP-4-amino-4,6-dideoxy-D-glucose:2-oxoglutarate aminotransferase (EC 2.6.1.33), encoded by CP022412_2_876. KEGG R02773; MetaNetX MNXR107718.
- 2-Oxoglutarate + dTDP-4-amino-4,6-dideoxy-D-galactose <-> L-Glutamate + dTDP-4-oxo-6-deoxy-D-glucose in the cytosol. dTDP-4-amino-4,6-dideoxy-D-galactose:2-oxoglutarate aminotransferase (EC 2.6.1.33), encoded by CP022412_2_876. KEGG R04438; MetaNetX MNXR104758.

Genes: CP022412_2_3528, CP022412_2_3527, CP022412_2_876